One subsystem of TRUNC_100 (petemeng/metagenomics-best-practices), a genome-scale metabolic model of an organism or community that the file does not name: 7 reactions and 5 genes.

1. ATP phosphohydrolase (protein-secreting), EC 7.1.2.2
   H2O + ATP => H+ + ADP + Phosphate  (cytosol)
   Genes: TRUNC_100__k141_33473_16 or TRUNC_100__k141_21507_134 or TRUNC_100__k141_29181_70 or TRUNC_100__k141_32645_12
   KEGG R00086; MetaNetX MNXR96131

2. UTP phosphohydrolase, EC 3.6.1.15
   H2O + UTP => H+ + Phosphate + UDP  (cytosol)
   KEGG R00159; MetaNetX MNXR101933

3. GTP phosphohydrolase (vesicle-releasing), EC 3.6.1.15
   H2O + GTP => H+ + Phosphate + GDP  (cytosol)
   KEGG R00335; MetaNetX MNXR102043

4. UTP:ammonia ligase(ADP-forming), EC 6.3.4.2
   NH3 + ATP + UTP => 2 H+ + ADP + Phosphate + CTP  (cytosol)
   Genes: TRUNC_100__k141_16170_8
   KEGG R00571; MetaNetX MNXR96944

5. CTP phosphohydrolase, EC 3.6.1.15
   H2O + CTP => H+ + Phosphate + CDP  (cytosol)
   KEGG R00569; MetaNetX MNXR102045

6. UTP:L-glutamine amido-ligase (ADP-forming), EC 6.3.4.2
   H2O + ATP + UTP + L-Glutamine => 2 H+ + ADP + Phosphate + L-Glutamate + CTP  (cytosol)
   Genes: TRUNC_100__k141_16170_8
   KEGG R00573; MetaNetX MNXR96945

7. ITP phosphohydrolase, EC 3.6.1.15
   H2O + ITP => H+ + Phosphate + IDP  (cytosol)
   KEGG R00719; MetaNetX MNXR100892

Subsystem: UTP and CTP dephosphorylation II